Pathway: Metabolic pathways - Xenorhabdus bovienii SS-2004 (part 5 of 8)
KEGG pathway xbo01100
Organism: Xenorhabdus bovienii SS-2004 (Prokaryotes > Bacteria > Enterobacteria > Xenorhabdus)
Derived from the reference map by orthology, which does not show that the pathway is active here.

## Cobalamin biosynthesis, cobyrinate a,c-diamide => cobalamin (module M00122, partly present)
5) Adenosyl cobinamide phosphate <=> Adenosine-GDP-cobinamide. Adenosyl cobinamide phosphate + GTP <=> Adenosine-GDP-cobinamide + Diphosphate (R05222, EC 2.7.7.62). Catalysed by adenosylcobinamide kinase / adenosylcobinamide-phosphate guanylyltransferase: cobU.
6) New starting compound: Dimethylbenzimidazole <=> N1-(5-Phospho-alpha-D-ribosyl)-5,6-dimethylbenzimidazole. Nicotinate D-ribonucleotide + Dimethylbenzimidazole <=> Nicotinate + N1-(5-Phospho-alpha-D-ribosyl)-5,6-dimethylbenzimidazole + H+ (R04148, EC 2.4.2.21). Catalysed by nicotinate-nucleotide--dimethylbenzimidazole phosphoribosyltransferase: cobT (XBJ1_0833).
7) N1-(5-Phospho-alpha-D-ribosyl)-5,6-dimethylbenzimidazole <=> alpha-Ribazole. Reaction R04594. No gene is listed for this step.
8) Adenosine-GDP-cobinamide + alpha-Ribazole <=> Cobamide coenzyme. Cobamide coenzyme + GMP <=> Adenosine-GDP-cobinamide + alpha-Ribazole (R05223, EC 2.7.8.26). Catalysed by adenosylcobinamide-GDP ribazoletransferase: cobS (XBJ1_0834).

## Reductive citrate cycle (Arnon-Buchanan cycle) (module M00173, partly present)
1) Acetyl-CoA <=> Pyruvate. Reaction R01196 or R10866. No gene is listed for this step.
2) Pyruvate <=> Phosphoenolpyruvate. ATP + Pyruvate + H2O <=> AMP + Phosphoenolpyruvate + Orthophosphate (R00199, EC 2.7.9.2). Catalysed by pyruvate, water dikinase: pps (XBJ1_2510).
3) Phosphoenolpyruvate <=> Oxaloacetate. Orthophosphate + Oxaloacetate <=> H2O + Phosphoenolpyruvate + CO2 (R00345, EC 4.1.1.31). Catalysed by phosphoenolpyruvate carboxylase: ppc (XBJ1_4275).
4) Oxaloacetate <=> (S)-Malate. Reaction R00342 (mdh), as in step 10 of module M00009.
5) (S)-Malate <=> Fumarate. Reaction R01082 (fumC), as in step 9 of module M00009.
6) Fumarate <=> Succinate. Reaction R02164 (sdhA, sdhB, sdhC, sdhD, frdA, frdB, frdC, frdD), as in step 8 of module M00009.
7) Succinate <=> Succinyl-CoA. Reaction R00405 (sucD, sucC), as in step 7 of module M00009.
8) Succinyl-CoA <=> 2-Oxoglutarate. Reaction R01197. No gene is listed for this step.
9) 2-Oxoglutarate <=> Isocitrate. Reaction R00267 (icd), as in step 3 of module M00009.
10) Isocitrate <=> cis-Aconitate. Reaction R01900 (acnA, acnB), as in step 2 of module M00009.
11) cis-Aconitate <=> Citrate. Reaction R01325 (acnA, acnB), as in step 2 of module M00009.
12) Citrate <=> (3S)-Citryl-CoA. Reaction R01322. No gene is listed for this step.
13) (3S)-Citryl-CoA <=> Oxaloacetate + Acetyl-CoA. Reaction R00354. No gene is listed for this step.

## C5 isoprenoid biosynthesis, non-mevalonate pathway (module M00096, partly present)
1) D-Glyceraldehyde 3-phosphate + Pyruvate <=> 1-Deoxy-D-xylulose 5-phosphate. Pyruvate + D-Glyceraldehyde 3-phosphate <=> 1-Deoxy-D-xylulose 5-phosphate + CO2 (R05636, EC 2.2.1.7). Catalysed by 1-deoxy-D-xylulose-5-phosphate synthase: dxs (XBJ1_1659).
2) 1-Deoxy-D-xylulose 5-phosphate <=> 2-C-Methyl-D-erythritol 4-phosphate. 2-C-Methyl-D-erythritol 4-phosphate + NADP+ <=> 1-Deoxy-D-xylulose 5-phosphate + NADPH + H+ (R05688, EC 1.1.1.267). Catalysed by 1-deoxy-D-xylulose-5-phosphate reductoisomerase: dxr (XBJ1_0593).
3) 2-C-Methyl-D-erythritol 4-phosphate <=> 4-(Cytidine 5'-diphospho)-2-C-methyl-D-erythritol. 2-C-Methyl-D-erythritol 4-phosphate + CTP <=> 4-(Cytidine 5'-diphospho)-2-C-methyl-D-erythritol + Diphosphate (R05633, EC 2.7.7.60). Catalysed by 2-C-methyl-D-erythritol 4-phosphate cytidylyltransferase: ispD (XBJ1_3603).
4) 4-(Cytidine 5'-diphospho)-2-C-methyl-D-erythritol <=> 2-Phospho-4-(cytidine 5'-diphospho)-2-C-methyl-D-erythritol. 4-(Cytidine 5'-diphospho)-2-C-methyl-D-erythritol + ATP <=> 2-Phospho-4-(cytidine 5'-diphospho)-2-C-methyl-D-erythritol + ADP (R05634, EC 2.7.1.148). Catalysed by 4-diphosphocytidyl-2-C-methyl-D-erythritol kinase: ispE (XBJ1_2199).
5) 2-Phospho-4-(cytidine 5'-diphospho)-2-C-methyl-D-erythritol <=> 2-C-Methyl-D-erythritol 2,4-cyclodiphosphate. 2-Phospho-4-(cytidine 5'-diphospho)-2-C-methyl-D-erythritol <=> 2-C-Methyl-D-erythritol 2,4-cyclodiphosphate + CMP (R05637, EC 4.6.1.12). Catalysed by 2-C-methyl-D-erythritol 2,4-cyclodiphosphate synthase: ispF (XBJ1_3602).
6) 2-C-Methyl-D-erythritol 2,4-cyclodiphosphate <=> 1-Hydroxy-2-methyl-2-butenyl 4-diphosphate. 2-C-Methyl-D-erythritol 2,4-cyclodiphosphate + 2 Reduced ferredoxin <=> 1-Hydroxy-2-methyl-2-butenyl 4-diphosphate + H2O + 2 Oxidized ferredoxin (R08689, EC 1.17.7.1). Catalysed by (E)-4-hydroxy-3-methylbut-2-enyl-diphosphate synthase: ispG (XBJ1_3007). Alternatively: 1-Hydroxy-2-methyl-2-butenyl 4-diphosphate + H2O + Oxidized flavodoxin <=> 2-C-Methyl-D-erythritol 2,4-cyclodiphosphate + Reduced flavodoxin (R10859, EC 1.17.7.3). Catalysed by (E)-4-hydroxy-3-methylbut-2-enyl-diphosphate synthase: ispG.
7) 1-Hydroxy-2-methyl-2-butenyl 4-diphosphate <=> Isopentenyl diphosphate. 1-Hydroxy-2-methyl-2-butenyl 4-diphosphate + 2 Reduced ferredoxin + 2 H+ <=> Isopentenyl diphosphate + 2 Oxidized ferredoxin + H2O (R05884, EC 1.17.7.4). Catalysed by 4-hydroxy-3-methylbut-2-en-1-yl diphosphate reductase: ispH (XBJ1_1723).
8) Isopentenyl diphosphate <=> Dimethylallyl diphosphate. Reaction R01123. No gene is listed for this step.

## Cobalamin biosynthesis, aerobic, uroporphyrinogen III => precorrin 2 => cobyrinate a,c-diamide (module M00925, partly present)
1) Uroporphyrinogen III <=> Precorrin 2. Reaction R03194 (cysG, XBJ1_0853, hemX), as in step 6 of module M00846.
2) Precorrin 2 <=> Precorrin 3A. S-Adenosyl-L-methionine + Precorrin 2 <=> S-Adenosyl-L-homocysteine + Precorrin 3A + H+ (R03948, EC 2.1.1.130). Catalysed by precorrin-2/cobalt-factor-2 C20-methyltransferase: XBJ1_0841.
3) Precorrin 3A <=> Precorrin 3B. Reaction R05217. No gene is listed for this step.
4) Precorrin 3B <=> Precorrin 4. S-Adenosyl-L-methionine + Precorrin 3B <=> S-Adenosyl-L-homocysteine + Precorrin 4 (R05180, EC 2.1.1.131). Catalysed by precorrin-3B C17-methyltransferase / cobalt-factor III methyltransferase: XBJ1_0844.
5) Precorrin 4 <=> Precorrin 5. S-Adenosyl-L-methionine + Precorrin 4 <=> S-Adenosyl-L-homocysteine + Precorrin 5 (R05181, EC 2.1.1.133). Catalysed by precorrin-4/cobalt-precorrin-4 C11-methyltransferase: XBJ1_0846.
6) Precorrin 5 <=> Precorrin 6X. Reaction R05219. No gene is listed for this step.
7) Precorrin 6X <=> Precorrin 6Y. Precorrin 6Y + NADP+ <=> Precorrin 6X + NADPH + H+ (R05150, EC 1.3.1.54). Catalysed by precorrin-6A/cobalt-precorrin-6A reductase: XBJ1_0843.
8) Precorrin 6Y <=> Precorrin 8X. Reaction R05149. No gene is listed for this step.
9) Precorrin 8X <=> Hydrogenobyrinate (R05177, EC 5.4.99.61). Catalysed by precorrin-8X/cobalt-precorrin-8 methylmutase: XBJ1_0850.
10) Hydrogenobyrinate <=> Hydrogenobyrinate a,c diamide. Hydrogenobyrinate + 2 L-Glutamine + 2 ATP + 2 H2O <=> Hydrogenobyrinate a,c diamide + 2 Orthophosphate + 2 L-Glutamate + 2 ADP (R05224, EC 6.3.5.9). Catalysed by cobyrinic acid a,c-diamide synthase: XBJ1_0852.
11) Hydrogenobyrinate a,c diamide <=> Cob(II)yrinate a,c diamide. Reaction R05227. No gene is listed for this step.

## Arginine biosynthesis, glutamate => acetylcitrulline => arginine (module M00845, partly present)
1) L-Glutamate <=> N-Acetyl-L-glutamate. Acetyl-CoA + L-Glutamate <=> CoA + N-Acetyl-L-glutamate (R00259, EC 2.3.1.1). Catalysed by amino-acid N-acetyltransferase: argA (XBJ1_3701).
2) N-Acetyl-L-glutamate <=> N-Acetyl-L-glutamate 5-phosphate. ATP + N-Acetyl-L-glutamate <=> ADP + N-Acetyl-L-glutamate 5-phosphate (R02649, EC 2.7.2.8). Catalysed by acetylglutamate kinase: argB (XBJ1_4270).
3) N-Acetyl-L-glutamate 5-phosphate <=> N-Acetyl-L-glutamate 5-semialdehyde. N-Acetyl-L-glutamate 5-semialdehyde + Orthophosphate + NADP+ <=> N-Acetyl-L-glutamate 5-phosphate + NADPH + H+ (R03443, EC 1.2.1.38). Catalysed by N-acetyl-gamma-glutamyl-phosphate reductase: argC (XBJ1_4271).
4) N-Acetyl-L-glutamate 5-semialdehyde <=> N-Acetylornithine. Reaction R02283. No gene is listed for this step.
5) N-Acetylornithine + Carbamoyl phosphate <=> N-Acetyl-L-citrulline. Reaction R07245. No gene is listed for this step.
6) N-Acetyl-L-citrulline <=> L-Citrulline. N-Acetyl-L-citrulline + H2O <=> Acetate + L-Citrulline (R09107, EC 3.5.1.16). Catalysed by acetylornithine deacetylase: argE (XBJ1_4272).
7) L-Citrulline + L-Aspartate <=> N-(L-Arginino)succinate. Reaction R01954 (XBJ1_4269), as in step 2 of module M00844.
8) N-(L-Arginino)succinate <=> L-Arginine + Fumarate. Reaction R01086 (argH), as in step 3 of module M00844.

## Cysteine biosynthesis, methionine => cysteine (module M00609, partly present)
1) L-Methionine <=> S-Adenosyl-L-methionine. Orthophosphate + Diphosphate + S-Adenosyl-L-methionine <=> ATP + L-Methionine + H2O (R00177, EC 2.5.1.6). Catalysed by S-adenosylmethionine synthetase: metK (XBJ1_3643).
2) S-Adenosyl-L-methionine <=> S-Adenosyl-L-homocysteine. Reaction R10404. No gene is listed for this step.
3) S-Adenosyl-L-homocysteine <=> S-Ribosyl-L-homocysteine. S-Adenosyl-L-homocysteine + H2O <=> S-Ribosyl-L-homocysteine + Adenine (R00194, EC 3.2.2.9). Catalysed by adenosylhomocysteine nucleosidase: mtn (XBJ1_3658).
4) S-Ribosyl-L-homocysteine <=> L-Homocysteine. S-Ribosyl-L-homocysteine <=> (S)-4,5-Dihydroxypentane-2,3-dione + L-Homocysteine (R01291, EC 4.4.1.21). Catalysed by S-ribosylhomocysteine lyase: luxS (XBJ1_3281).
5) L-Homocysteine <=> L-Cystathionine. Reaction R10305. No gene is listed for this step.
6) L-Cystathionine <=> L-Cysteine. Reaction R01001 (metB), as in step 2 of module M00338.

## Adenine ribonucleotide degradation, AMP => Urate (module M00958, partly present)
1) AMP <=> IMP. Reaction R00181. No gene is listed for this step.
2) IMP <=> Inosine. IMP + H2O <=> Inosine + Orthophosphate (R01126, EC 3.1.3.5). Catalysed by 5'/3'-nucleotidase: surE (XBJ1_3584); 5'-nucleotidase / UDP-sugar diphosphatase: ushA (XBJ1_1598).
3) From the substrate of step 1: AMP <=> Adenosine. AMP + H2O <=> Adenosine + Orthophosphate (R00183, EC 3.1.3.5). Catalysed by 5'/3'-nucleotidase: surE; 5'-nucleotidase / UDP-sugar diphosphatase: ushA.
4) Adenosine <=> Inosine. Adenosine + H2O <=> Inosine + Ammonia (R01560, EC 3.5.4.4). Catalysed by adenosine deaminase: add (XBJ1_2313); purine-nucleoside/S-methyl-5'-thioadenosine phosphorylase / adenosine deaminase: XBJ1_3258.
5) Inosine <=> Hypoxanthine. Inosine + Orthophosphate <=> Hypoxanthine + alpha-D-Ribose 1-phosphate (R01863, EC 2.4.2.1). Catalysed by purine-nucleoside phosphorylase: deoD (XBJ1_3539); purine-nucleoside/S-methyl-5'-thioadenosine phosphorylase / adenosine deaminase: XBJ1_3258.
6) Hypoxanthine <=> Xanthine. Reaction R01768 or R01769. No gene is listed for this step.
7) Xanthine <=> Urate. Reaction R02103 or R02107. No gene is listed for this step.

## UDP-ManNAc3NAcA biosynthesis, UDP-GlcNAc => UDP-ManNAc3NAcA (module M01035, partly present)
1) UDP-N-acetyl-alpha-D-glucosamine <=> UDP-N-acetyl-2-amino-2-deoxy-D-glucuronate. UDP-N-acetyl-alpha-D-glucosamine + 2 NAD+ + H2O <=> UDP-N-acetyl-2-amino-2-deoxy-D-glucuronate + 2 NADH + 2 H+ (R00421, EC 1.1.1.136). Catalysed by UDP-N-acetyl-D-glucosamine dehydrogenase: XBJ1_4313.
2) UDP-N-acetyl-2-amino-2-deoxy-D-glucuronate <=> UDP-2-acetamido-2-deoxy-alpha-D-ribo-hex-3-uluronate. UDP-N-acetyl-2-amino-2-deoxy-D-glucuronate + NAD+ <=> UDP-2-acetamido-2-deoxy-alpha-D-ribo-hex-3-uluronate + NADH + H+ (R10140, EC 1.1.1.335). Catalysed by UDP-N-acetyl-2-amino-2-deoxyglucuronate dehydrogenase: XBJ1_4314.
3) UDP-2-acetamido-2-deoxy-alpha-D-ribo-hex-3-uluronate <=> UDP-2-acetamido-3-amino-2,3-dideoxy-alpha-D-glucuronate. UDP-2-acetamido-2-deoxy-alpha-D-ribo-hex-3-uluronate + L-Glutamate <=> UDP-2-acetamido-3-amino-2,3-dideoxy-alpha-D-glucuronate + 2-Oxoglutarate (R10141, EC 2.6.1.98). Catalysed by UDP-2-acetamido-2-deoxy-ribo-hexuluronate aminotransferase: XBJ1_4316.
4) UDP-2-acetamido-3-amino-2,3-dideoxy-alpha-D-glucuronate <=> UDP-2,3-diacetamido-2,3-dideoxy-alpha-D-glucuronate. Acetyl-CoA + UDP-2-acetamido-3-amino-2,3-dideoxy-alpha-D-glucuronate <=> CoA + UDP-2,3-diacetamido-2,3-dideoxy-alpha-D-glucuronate (R10100, EC 2.3.1.201). Catalysed by UDP-2-acetamido-3-amino-2,3-dideoxy-glucuronate N-acetyltransferase: XBJ1_4315.
5) UDP-2,3-diacetamido-2,3-dideoxy-alpha-D-glucuronate <=> UDP-2,3-diacetamido-2,3-dideoxy-alpha-D-mannuronate. Reaction R09600. No gene is listed for this step.

## GABA (gamma-Aminobutyrate) shunt (module M00027, partly present)
1) L-Glutamate <=> 4-Aminobutanoate. Reaction R00261. No gene is listed for this step.
2) 4-Aminobutanoate <=> Succinate semialdehyde. 4-Aminobutanoate + 2-Oxoglutarate <=> Succinate semialdehyde + L-Glutamate (R01648, EC 2.6.1.19). Catalysed by 4-aminobutyrate aminotransferase: goaG (XBJ1_0083).
3) Succinate semialdehyde <=> Succinate. Succinate semialdehyde + NAD+ + H2O <=> Succinate + NADH + H+ (R00713, EC 1.2.1.16). Catalysed by succinate-semialdehyde dehydrogenase / glutarate-semialdehyde dehydrogenase: gabD (XBJ1_0871). Alternatively: Succinate semialdehyde + NADP+ + H2O <=> Succinate + NADPH + H+ (R00714, EC 1.2.1.16, 1.2.1.79). Catalysed by succinate-semialdehyde dehydrogenase / glutarate-semialdehyde dehydrogenase: gabD.

## C1-unit interconversion, prokaryotes (module M00140, partly present)
1) Tetrahydrofolate <=> 5,10-Methylenetetrahydrofolate. 5,10-Methylenetetrahydrofolate + Glycine + H2O <=> Tetrahydrofolate + L-Serine (R00945, EC 2.1.2.1). Catalysed by glycine hydroxymethyltransferase: glyA (XBJ1_3033).
2) 5,10-Methylenetetrahydrofolate <=> 5,10-Methenyltetrahydrofolate. 5,10-Methylenetetrahydrofolate + NADP+ <=> 5,10-Methenyltetrahydrofolate + NADPH (R01220, EC 1.5.1.5). Catalysed by methylenetetrahydrofolate dehydrogenase (NADP+) / methenyltetrahydrofolate cyclohydrolase: folD (XBJ1_1158).
3) 5,10-Methenyltetrahydrofolate <=> 10-Formyltetrahydrofolate. 5,10-Methenyltetrahydrofolate + H2O <=> 10-Formyltetrahydrofolate + H+ (R01655, EC 3.5.4.9). Catalysed by methylenetetrahydrofolate dehydrogenase (NADP+) / methenyltetrahydrofolate cyclohydrolase: folD.
4) 10-Formyltetrahydrofolate <=> Tetrahydrofolate. Reaction R00943. No gene is listed for this step.

## Isoleucine biosynthesis, pyruvate => 2-oxobutanoate (module M00535, partly present)
1) Pyruvate <=> (R)-2-Methylmalate. Reaction R07399. No gene is listed for this step.
2) (R)-2-Methylmalate <=> 2-Methylmaleate. (R)-2-Methylmalate <=> 2-Methylmaleate + H2O (R03896, EC 4.2.1.35). Catalysed by 3-isopropylmalate/(R)-2-methylmalate dehydratase large subunit: leuC; 3-isopropylmalate/(R)-2-methylmalate dehydratase small subunit: XBJ1_1453.
3) 2-Methylmaleate <=> D-erythro-3-Methylmalate. 2-Methylmaleate + H2O <=> D-erythro-3-Methylmalate (R03898, EC 4.2.1.35). Catalysed by 3-isopropylmalate/(R)-2-methylmalate dehydratase large subunit: leuC; 3-isopropylmalate/(R)-2-methylmalate dehydratase small subunit: XBJ1_1453.
4) D-erythro-3-Methylmalate <=> 2-Oxobutanoate. 2-Oxobutanoate + CO2 + NADH + H+ <=> D-erythro-3-Methylmalate + NAD+ (R00994, EC 1.1.1.85). Catalysed by 3-isopropylmalate dehydrogenase: leuB.

## Thiamine salvage pathway, HMP/HET => TMP (module M00899, partly present)
1) 5-(2-Hydroxyethyl)-4-methylthiazole <=> 4-Methyl-5-(2-phosphooxyethyl)thiazole. Reaction R04448. No gene is listed for this step.
2) New starting compound: 4-Amino-5-hydroxymethyl-2-methylpyrimidine <=> 4-Amino-2-methyl-5-(phosphooxymethyl)pyrimidine. ATP + 4-Amino-5-hydroxymethyl-2-methylpyrimidine <=> ADP + 4-Amino-2-methyl-5-(phosphooxymethyl)pyrimidine (R03471, EC 2.7.1.49). Catalysed by hydroxymethylpyrimidine/phosphomethylpyrimidine kinase: thiD.
3) 4-Amino-2-methyl-5-(phosphooxymethyl)pyrimidine <=> 4-Amino-5-hydroxymethyl-2-methylpyrimidine diphosphate. Reaction R04509 (thiD), as in step 7 of module M00127.
4) 4-Amino-5-hydroxymethyl-2-methylpyrimidine diphosphate + 4-Methyl-5-(2-phosphooxyethyl)thiazole <=> Thiamin monophosphate. 4-Amino-5-hydroxymethyl-2-methylpyrimidine diphosphate + 4-Methyl-5-(2-phosphooxyethyl)thiazole <=> Diphosphate + Thiamin monophosphate (R03223, EC 2.5.1.3). Catalysed by thiamine-phosphate pyrophosphorylase: thiE.

## C10-C20 isoprenoid biosynthesis, bacteria (module M00364, partly present)
1) Dimethylallyl diphosphate + Isopentenyl diphosphate <=> Geranyl diphosphate. Dimethylallyl diphosphate + Isopentenyl diphosphate <=> Diphosphate + Geranyl diphosphate (R01658, EC 2.5.1.1). Catalysed by farnesyl diphosphate synthase: ispA (XBJ1_1658).
2) Geranyl diphosphate + Isopentenyl diphosphate <=> trans,trans-Farnesyl diphosphate. Geranyl diphosphate + Isopentenyl diphosphate <=> Diphosphate + trans,trans-Farnesyl diphosphate (R02003, EC 2.5.1.10). Catalysed by farnesyl diphosphate synthase: ispA.
3) trans,trans-Farnesyl diphosphate + Isopentenyl diphosphate <=> Geranylgeranyl diphosphate. Reaction R02061. No gene is listed for this step.

## Polyamine biosynthesis, arginine => agmatine => putrescine => spermidine (module M00133, partly present)
1) L-Arginine <=> Agmatine. L-Arginine <=> Agmatine + CO2 (R00566, EC 4.1.1.19). Catalysed by arginine decarboxylase: adiA (XBJ1_2247); arginine decarboxylase: speA (XBJ1_3641).
2) Agmatine <=> Putrescine. Agmatine + H2O <=> Putrescine + Urea (R01157, EC 3.5.3.11). Catalysed by agmatinase: speB (XBJ1_1449).
3) New starting compound: S-Adenosyl-L-methionine <=> S-Adenosylmethioninamine. Reaction R00178. No gene is listed for this step.
4) S-Adenosylmethioninamine + Putrescine <=> Spermidine. Reaction R01920. No gene is listed for this step.

## Acylglycerol degradation (module M00098, partly present)
1) Triacylglycerol <=> 1,2-Diacyl-sn-glycerol. Triacylglycerol + H2O <=> 1,2-Diacyl-sn-glycerol + Fatty acid (R02250, EC 3.1.1.3). Catalysed by triacylglycerol lipase: XBJ1_3503.
2) 1,2-Diacyl-sn-glycerol <=> 1-Acylglycerol. 1,2-Diacyl-sn-glycerol + H2O <=> 1-Acylglycerol + Fatty acid (R02687, EC 3.1.1.3). Catalysed by triacylglycerol lipase: XBJ1_3503.
3) 1-Acylglycerol <=> Glycerol. Reaction R01351. No gene is listed for this step.

## UDP-Glc biosynthesis, Glc => UDP-Glc (module M00549, partly present)
1) alpha-D-Glucose <=> alpha-D-Glucose 6-phosphate. Reaction R01786 or R02189. No gene is listed for this step.
2) alpha-D-Glucose 6-phosphate <=> D-Glucose 1-phosphate. D-Glucose 1-phosphate <=> alpha-D-Glucose 6-phosphate (R00959, EC 5.4.2.2). Catalysed by phosphoglucomutase: pgm.
3) D-Glucose 1-phosphate <=> UDP-glucose. UTP + D-Glucose 1-phosphate <=> Diphosphate + UDP-glucose (R00289, EC 2.7.7.9). Catalysed by UTP--glucose-1-phosphate uridylyltransferase: galU (XBJ1_2435).

## Guanine ribonucleotide degradation, GMP => Urate (module M00959, partly present)
1) GMP <=> Guanosine. GMP + H2O <=> Guanosine + Orthophosphate (R01227, EC 3.1.3.5). Catalysed by 5'/3'-nucleotidase: surE; 5'-nucleotidase / UDP-sugar diphosphatase: ushA.
2) Guanosine <=> Guanine. Guanosine + Orthophosphate <=> Guanine + alpha-D-Ribose 1-phosphate (R02147, EC 2.4.2.1). Catalysed by purine-nucleoside phosphorylase: deoD; purine-nucleoside/S-methyl-5'-thioadenosine phosphorylase / adenosine deaminase: XBJ1_3258.
3) Guanine <=> Xanthine. Reaction R01676. No gene is listed for this step.
4) Xanthine <=> Urate. Reaction R02103 or R02107. No gene is listed for this step.

## GDP-DDmanHep biosynthesis, sedoheptulose-7P => GDP-DDmanHep (module M01028, partly present)
1) Sedoheptulose 7-phosphate <=> D-glycero-alpha-D-manno-Heptose 7-phosphate (R09769, EC 5.3.1.28). Catalysed by D-sedoheptulose 7-phosphate isomerase: lpcA.
2) D-glycero-alpha-D-manno-Heptose 7-phosphate <=> D-glycero-alpha-D-manno-Heptose 1,7-bisphosphate. Reaction R09770. No gene is listed for this step.
3) D-glycero-alpha-D-manno-Heptose 1,7-bisphosphate <=> D-glycero-alpha-D-manno-Heptose 1-phosphate. D-glycero-alpha-D-manno-Heptose 1,7-bisphosphate + H2O <=> D-glycero-alpha-D-manno-Heptose 1-phosphate + Orthophosphate (R09771, EC 3.1.3.83). Catalysed by D-glycero-D-manno-heptose 1,7-bisphosphate phosphatase: gmhB.
4) D-glycero-alpha-D-manno-Heptose 1-phosphate <=> GDP-D-glycero-alpha-D-manno-heptose. Reaction R09772. No gene is listed for this step.

## Further reactions
3-Oxopropanoate <=> 3-Hydroxypropanoate. 3-Hydroxypropanoate + NADP+ <=> 3-Oxopropanoate + NADPH + H+ (R09289, EC 1.1.1.-). Catalysed by 3-hydroxy acid dehydrogenase / malonic semialdehyde reductase: ydfG (XBJ1_2327).
3-Hydroxypropionyl-CoA <=> Propenoyl-CoA. 3-Hydroxypropionyl-CoA <=> Propenoyl-CoA + H2O (R03045, EC 4.2.1.17). Catalysed by enoyl-CoA hydratase: paaF; 3-hydroxyacyl-CoA dehydrogenase / enoyl-CoA hydratase / 3-hydroxybutyryl-CoA epimerase: fadJ; 3-hydroxyacyl-CoA dehydrogenase / enoyl-CoA hydratase / 3-hydroxybutyryl-CoA epimerase / enoyl-CoA isomerase: fadB.
Propenoyl-CoA <=> Propanoyl-CoA. Propanoyl-CoA + NADP+ <=> Propenoyl-CoA + NADPH + H+ (R00919, EC 1.3.1.-). Catalysed by acrylyl-CoA reductase (NADPH): yhdH (XBJ1_3800).
Propanoyl-CoA <=> (S)-Methylmalonyl-CoA. ATP + Propanoyl-CoA + HCO3- <=> ADP + Orthophosphate + (S)-Methylmalonyl-CoA (R01859, EC 6.4.1.3). Catalysed by acetyl-CoA/propionyl-CoA/long-chain acyl-CoA carboxylase, biotin carboxylase, biotin carboxyl carrier protein: accA.
2-Hydroxymuconate <=> gamma-Oxalocrotonate (R03966, EC 5.3.2.6). Catalysed by 4-oxalocrotonate tautomerase: XBJ1_0256.
Acetaldehyde <=> Acetyl-CoA. Acetaldehyde + CoA + NAD+ <=> Acetyl-CoA + NADH + H+ (R00228, EC 1.2.1.10). Catalysed by acetaldehyde dehydrogenase (acetylating): XBJ1_0406; acetaldehyde dehydrogenase / alcohol dehydrogenase: adhE (XBJ1_2430).
2-Hydroxy-5-methyl-cis,cis-muconate <=> 2-Oxo-5-methyl-cis-muconate (R05389, EC 5.3.2.6). Catalysed by 4-oxalocrotonate tautomerase: XBJ1_0256.
3-Oxo-OPC8-CoA <=> OPC6-CoA. OPC6-CoA + Acetyl-CoA <=> CoA + 3-Oxo-OPC8-CoA (R07891, EC 2.3.1.16). Catalysed by acetyl-CoA acyltransferase: fadA, fadI.
3-Oxo-OPC6-CoA <=> OPC4-CoA. OPC4-CoA + Acetyl-CoA <=> CoA + 3-Oxo-OPC6-CoA (R07895, EC 2.3.1.16). Catalysed by acetyl-CoA acyltransferase: fadA, fadI.
3-Oxo-OPC4-CoA <=> (+)-7-Isojasmonic acid CoA. (+)-7-Isojasmonic acid CoA + Acetyl-CoA <=> CoA + 3-Oxo-OPC4-CoA (R07899, EC 2.3.1.16). Catalysed by acetyl-CoA acyltransferase: fadA, fadI.
2-Oxoglutarate <=> L-Glutamate. L-Glutamate + NADP+ + H2O <=> 2-Oxoglutarate + Ammonia + NADPH + H+ (R00248, EC 1.4.1.13, 1.4.1.4). Catalysed by glutamate dehydrogenase (NADP+): gdhA (XBJ1_0091); glutamate synthase (NADPH) large chain: gltB (XBJ1_3852); glutamate synthase (NADPH) small chain: gltD (XBJ1_3851).
D-Erythrose 4-phosphate + Glycerone phosphate <=> Sedoheptulose 1,7-bisphosphate. Sedoheptulose 1,7-bisphosphate <=> Glycerone phosphate + D-Erythrose 4-phosphate (R01829, EC 4.1.2.13). Catalysed by fructose-bisphosphate aldolase, class II: fbaA.
5'-Methylthioadenosine <=> 5-Methylthio-D-ribose. 5'-Methylthioadenosine + H2O <=> Adenine + 5-Methylthio-D-ribose (R01401, EC 3.2.2.9). Catalysed by adenosylhomocysteine nucleosidase: mtn.
5'-Methylthioadenosine <=> S-Methyl-5-thio-D-ribose 1-phosphate. 5'-Methylthioadenosine + Orthophosphate <=> Adenine + S-Methyl-5-thio-D-ribose 1-phosphate (R01402, EC 2.4.2.28). Catalysed by purine-nucleoside/S-methyl-5'-thioadenosine phosphorylase / adenosine deaminase: XBJ1_3258.
4-Methylthio-2-oxobutanoic acid <=> L-Methionine. 4-Methylthio-2-oxobutanoic acid + L-Glutamate <=> L-Methionine + 2-Oxoglutarate (R07396, EC 2.6.1.57). Catalysed by aromatic-amino-acid transaminase: tyrB.
trans-Anhydromevalonate 5-phosphate <=> Isopentenyl phosphate. trans-Anhydromevalonate 5-phosphate <=> Isopentenyl phosphate + CO2 (R12895, EC 4.1.1.126). Catalysed by flavin prenyltransferase: ubiX.
5-Oxopentanoate <=> Glutarate. 5-Oxopentanoate + NAD+ + H2O <=> Glutarate + NADH + H+ (R02401, EC 1.2.1.20). Catalysed by succinate-semialdehyde dehydrogenase / glutarate-semialdehyde dehydrogenase: gabD.
L-Lysine <=> D-Lysine (R00460, EC 5.1.1.10). Catalysed by amino-acid racemase: XBJ1_3817.
(R)-2-Hydroxyglutarate <=> 2-Oxoglutarate (R13036, EC 1.1.-.-). Catalysed by (R)-2-hydroxyglutarate dehydrogenase: ydiJ (XBJ1_2508).
Hydroxypyruvate <=> D-Glycerate. D-Glycerate + NAD+ <=> Hydroxypyruvate + NADH + H+ (R01388, EC 1.1.1.81). Catalysed by glyoxylate/hydroxypyruvate reductase: ghrA (XBJ1_2213).
D-Glycerate <=> 2-Phospho-D-glycerate. D-Glycerate + ATP <=> 2-Phospho-D-glycerate + ADP (R08572, EC 2.7.1.165). Catalysed by glycerate 2-kinase: garK (XBJ1_0557).
2-Phosphoglycolate <=> Glycolate. 2-Phosphoglycolate + H2O <=> Glycolate + Orthophosphate (R01334, EC 3.1.3.18). Catalysed by phosphoglycolate phosphatase: gph (XBJ1_0053).
Hydroxypyruvate <=> D-Glycerate. D-Glycerate + NADP+ <=> Hydroxypyruvate + NADPH + H+ (R01392, EC 1.1.1.79, 1.1.1.81). Catalysed by glyoxylate/hydroxypyruvate reductase: ghrA.
Uridine <=> alpha-D-Ribose 1-phosphate. Uridine + Orthophosphate <=> Uracil + alpha-D-Ribose 1-phosphate (R01876, EC 2.4.2.3). Catalysed by uridine phosphorylase: udp (XBJ1_0502).
Xylitol <=> D-Xylulose. Xylitol + NAD+ <=> D-Xylulose + NADH + H+ (R01896, EC 1.1.1.14). Catalysed by L-iditol 2-dehydrogenase: XBJ1_4037.
3,4-Dihydroxy-L-phenylalanine <=> 4,5-seco-Dopa. 3,4-Dihydroxy-L-phenylalanine + Oxygen <=> 4,5-seco-Dopa (R08836, EC 1.13.11.-). Catalysed by 4,5-DOPA dioxygenase extradiol: ygiD (XBJ1_1817).
Coproporphyrin III <=> Fe-coproporphyrin III. Fe-coproporphyrin III + 2 H+ <=> Coproporphyrin III + Fe2+ (R11329, EC 4.99.1.9). Catalysed by protoporphyrin/coproporphyrin ferrochelatase: hemH.
Nicotinate D-ribonucleotide <=> Deamino-NAD+. ATP + Nicotinate D-ribonucleotide <=> Diphosphate + Deamino-NAD+ (R03005, EC 2.7.7.1, 2.7.7.18). Catalysed by nicotinate-nucleotide adenylyltransferase: nadD (XBJ1_3209); HTH-type transcriptional regulator, transcriptional repressor of NAD biosynthesis genes: nadR (XBJ1_3527).
Deamino-NAD+ <=> NAD+. ATP + Deamino-NAD+ + L-Glutamine + H2O <=> AMP + Diphosphate + NAD+ + L-Glutamate (R00257, EC 6.3.5.1). Catalysed by NAD+ synthase (glutamine-hydrolysing): XBJ1_3036.
Glycine <=> Iminoglycine. Glycine + Oxygen <=> Iminoglycine + Hydrogen peroxide (R07463, EC 1.4.3.19). Catalysed by glycine oxidase: fms14 (XBJ1_1132).
L-Leucine <=> 4-Methyl-2-oxopentanoate. L-Leucine + 2-Oxoglutarate <=> 4-Methyl-2-oxopentanoate + L-Glutamate (R01090, EC 2.6.1.42). Catalysed by branched-chain amino acid aminotransferase: ilvE.
D-Fructose 6-phosphate <=> D-Mannose 6-phosphate. D-Mannose 6-phosphate <=> D-Fructose 6-phosphate (R00772, EC 5.3.1.8). Catalysed by mannose-6-phosphate isomerase: manA (XBJ1_2315).
Oxaloacetate <=> L-Aspartate. L-Aspartate + 2-Oxoglutarate <=> Oxaloacetate + L-Glutamate (R00355, EC 2.6.1.1). Catalysed by aspartate aminotransferase: aspC.
Pyruvate <=> L-Alanine. L-Alanine + 2-Oxoglutarate <=> Pyruvate + L-Glutamate (R00258, EC 2.6.1.2). Catalysed by alanine-synthesizing transaminase: yfbQ (XBJ1_2928).
Anthraniloyl-CoA <=> 2-Methylquinolin-4-ol. Anthraniloyl-CoA + 2 Malonyl-CoA <=> 2-Methylquinolin-4-ol + 3 CO2 + 3 CoA (R12049, EC 2.3.1.-). Catalysed by acyl carrier protein: acpP (XBJ1_2857).
Indoleglycerol phosphate <=> Indole. Indoleglycerol phosphate <=> Indole + D-Glyceraldehyde 3-phosphate (R02340, EC 4.2.1.20). Catalysed by tryptophan synthase alpha chain: trpA; tryptophan synthase beta chain: trpB.
Acetate <=> Acetyl-CoA. ATP + Acetate + CoA <=> AMP + Diphosphate + Acetyl-CoA (R00235, EC 6.2.1.1). Catalysed by acetyl-CoA synthetase: acs (XBJ1_0050).
5,10-Methylenetetrahydrofolate <=> 5-Methyltetrahydrofolate. 5-Methyltetrahydrofolate + NAD+ <=> 5,10-Methylenetetrahydrofolate + NADH + H+ (R07168, EC 1.5.1.54). Catalysed by methylenetetrahydrofolate reductase (NADH): metF (XBJ1_4273).
2-Dehydro-3-deoxy-6-phospho-D-gluconate <=> D-Glyceraldehyde 3-phosphate + Pyruvate (R05605, EC 4.1.2.14). Catalysed by 2-dehydro-3-deoxyphosphogluconate aldolase / (4S)-4-hydroxy-2-oxoglutarate aldolase: eda (XBJ1_4005).
Thiamin monophosphate <=> Thiamine. Thiamin monophosphate + H2O <=> Thiamine + Orthophosphate (R02135, EC 3.1.3.100). Catalysed by ribosome biogenesis GTPase / thiamine phosphate phosphatase: yjeQ (XBJ1_4131).
2-trans,6-trans-Farnesal <=> Farnesoic acid. 2-trans,6-trans-Farnesal + NAD+ + H2O <=> Farnesoic acid + NADH + H+ (R08146, EC 1.2.1.3). Catalysed by aldehyde dehydrogenase (NAD+): aldB (XBJ1_3649).
L-Threonine <=> 2-Oxobutanoate. L-Threonine <=> 2-Oxobutanoate + Ammonia (R00996, EC 4.3.1.19). Catalysed by threonine dehydratase: ilvA (XBJ1_4191).
(Gal)1 (GlcNAc)2 (S)1 <=> (Gal)1 (GlcNAc)1 (S)1. G13074 + H2O <=> G01391 + N-Acetyl-D-glucosamine (R07809, EC 3.2.1.52). Catalysed by hexosaminidase: XBJ1_1109.
(Gal)1 (GlcNAc)2 (S)2 <=> (Gal)1 (GlcNAc)1 (S)1. G13073 + H2O <=> G01391 + N-Acetyl-D-glucosamine 6-sulfate (R07810, EC 3.2.1.52). Catalysed by hexosaminidase: XBJ1_1109.
7,8-Dihydroneopterin 3'-triphosphate <=> 6-Pyruvoyltetrahydropterin. 7,8-Dihydroneopterin 3'-triphosphate <=> 6-Pyruvoyltetrahydropterin + Triphosphate (R04286, EC 4.2.3.12). Catalysed by 6-pyruvoyltetrahydropterin/6-carboxytetrahydropterin synthase: sscR.
Ammonia <=> L-Glutamine. ATP + L-Glutamate + Ammonia <=> ADP + Orthophosphate + L-Glutamine (R00253, EC 6.3.1.2). Catalysed by glutamine synthetase: glnA (XBJ1_0211).
